Murein Recycling in Bacillus subtilis
Subsystem of Bacillus subtilis 46.1-3 (Dengtongchu/Genome-metabolic-model), a genome-scale metabolic model of Bacillus subtilis. It holds 30 reactions and 13 genes.
The model file names no subsystems; reactions are grouped by the subsystem or pathway that their identifiers have in BiGG, VMH, KEGG or MetaCyc, so a group may be only a fragment of its pathway.

- L-alanine-L-glutamate + H2O => L-Alanine + L-Glutamate in the cytosol. L-alanyl-gamma-L-glutamate peptidase (EC 3.4.13.18), encoded by NODE_7_length_140662_cov_102_621764_81 or NODE_8_length_138059_cov_95_423521_142. Rhea 29335, 29336; MetaNetX MNXR101011.
- H2O + Two disacharide linked murein units, tripeptide crosslinked tetrapeptide (A2pm->D-ala) (middle of chain) => Two linked disacharide tetrapeptide and tripeptide murein units (uncrosslinked, middle of chain) in the periplasm. Murein D,D-endopeptidase (murein3px4p) (periplasm), encoded by NODE_13_length_87913_cov_97_447059_80 or NODE_1_length_223798_cov_105_673043_137 or NODE_5_length_142909_cov_105_959085_136. MetaNetX MNXR101435.
- Two linked disacharide tetrapeptide and tripeptide murein units (uncrosslinked, middle of chain) => N-Acetyl-D-glucosamine(anhydrous)N-Acetylmuramyl-tripeptide + N-Acetyl-D-glucosamine(anhydrous)N-Acetylmuramyl-tetrapeptide in the periplasm. Murein lytic transglycosylase (murein4p3p) (periplasm), encoded by NODE_25_length_60630_cov_99_760701_37. MetaNetX MNXR143246.
- N-Acetyl-D-glucosamine(anhydrous)N-Acetylmuramyl-tripeptide + H2O => L-alanine-D-glutamate-meso-2,6-diaminoheptanedioate + N-Acetyl-D-glucosamine(anhydrous)N-Acetylmuramic acid in the periplasm. N-Acetyl-D-glucosamine(anhydrous)N-Acetylmuramyl-tripeptide amidase (periplasm), no gene assigned. MetaNetX MNXR95543.
- L-alanine-D-glutamate-meso-2,6-diaminoheptanedioate [periplasm] + ATP [cytosol] + H2O [cytosol] => L-alanine-D-glutamate-meso-2,6-diaminoheptanedioate [cytosol] + ADP [cytosol] + H+ [cytosol] + Phosphate [cytosol]. Tripeptide (LalaDgluMdap) transport via ABC system (periplasm), encoded by NODE_9_length_120054_cov_101_190613_110 or (NODE_12_length_92556_cov_102_192295_90 and NODE_25_length_60630_cov_99_760701_52) or (NODE_12_length_92556_cov_102_192295_90 and NODE_21_length_65112_cov_104_561672_60 and NODE_25_length_60630_cov_99_760701_52). MetaNetX MNXR94970.
- L-alanine-D-glutamate-meso-2,6-diaminoheptanedioate + ATP + UDP-N-acetylmuramate => ADP + H+ + Phosphate + UDP-N-acetylmuramoyl-L-alanyl-D-gamma-glutamyl-meso-2,6-diaminopimelate in the cytosol. UDP-N-acetylmuramate:L-alanyl-gamma-D-glutamyl-meso-diaminopimelate ligase, no gene assigned. MetaNetX MNXR143440.
- N-Acetyl-D-glucosamine(anhydrous)N-Acetylmuramyl-tetrapeptide + H2O => L-alanine-D-glutamate-meso-2,6-diaminoheptanedioate-D-alanine + N-Acetyl-D-glucosamine(anhydrous)N-Acetylmuramic acid in the periplasm. N-Acetyl-D-glucosamine(anhydrous)N-Acetylmuramyl-tetrapeptide amidase (periplasm), no gene assigned. MetaNetX MNXR95546.
- L-alanine-D-glutamate-meso-2,6-diaminoheptanedioate-D-alanine + H2O => L-alanine-D-glutamate-meso-2,6-diaminoheptanedioate + D-Alanine in the periplasm. Tetrapeptide L,D-carboxypeptidase (periplasm), encoded by NODE_5_length_142909_cov_105_959085_136. MetaNetX MNXR95049.
- L-alanine-D-glutamate-meso-2,6-diaminoheptanedioate-D-alanine [periplasm] + ATP [cytosol] + H2O [cytosol] => L-alanine-D-glutamate-meso-2,6-diaminoheptanedioate-D-alanine [cytosol] + ADP [cytosol] + H+ [cytosol] + Phosphate [cytosol]. Tetrapeptide (LalaDgluMdapDala) transport via ABC system (periplasm), encoded by NODE_9_length_120054_cov_101_190613_110 or (NODE_12_length_92556_cov_102_192295_90 and NODE_25_length_60630_cov_99_760701_52) or (NODE_12_length_92556_cov_102_192295_90 and NODE_21_length_65112_cov_104_561672_60 and NODE_25_length_60630_cov_99_760701_52). MetaNetX MNXR95050.
- L-alanine-D-glutamate-meso-2,6-diaminoheptanedioate-D-alanine + H2O => L-alanine-D-glutamate-meso-2,6-diaminoheptanedioate + D-Alanine in the cytosol. Tetrapeptide L,D-carboxypeptidase, encoded by NODE_12_length_92556_cov_102_192295_87. MetaNetX MNXR95049.
- L-alanine-D-glutamate-meso-2,6-diaminoheptanedioate-D-alanine + ATP + UDP-N-acetylmuramate => ADP + H+ + Phosphate + UDP-N-acetylmuramoyl-L-alanyl-D-gamma-glutamyl-meso-2,6-diaminopimelate-D-alanine in the cytosol. UDP-N-acetylmuramate:L-alanyl-gamma-D-glutamyl-meso-diaminopimelate-D-alanine ligase, no gene assigned. MetaNetX MNXR143441.
- H2O + UDP-N-acetylmuramoyl-L-alanyl-D-gamma-glutamyl-meso-2,6-diaminopimelate-D-alanine => D-Alanine + UDP-N-acetylmuramoyl-L-alanyl-D-gamma-glutamyl-meso-2,6-diaminopimelate in the cytosol. UDP-N-acetylmuramoyl-L-alanyl-D-gamma-glutamyl-meso-2,6-diaminopimelate-D-alanine L,D-carboxypeptidase, encoded by NODE_12_length_92556_cov_102_192295_87. MetaNetX MNXR105116.
- N-Acetyl-D-glucosamine(anhydrous)N-Acetylmuramyl-tetrapeptide + H2O => D-Alanine + N-Acetyl-D-glucosamine(anhydrous)N-Acetylmuramyl-tripeptide in the periplasm. N-Acetyl-D-glucosamine(anhydrous)N-Acetylmuramyl-tetrapeptide L,D-carboxypeptidase (periplasmic), encoded by NODE_5_length_142909_cov_105_959085_136. MetaNetX MNXR95547.
- N-Acetyl-D-glucosamine(anhydrous)N-Acetylmuramyl-tetrapeptide [periplasm] + H+ [periplasm] => N-Acetyl-D-glucosamine(anhydrous)N-Acetylmuramyl-tetrapeptide [cytosol] + H+ [cytosol]. GlcNAc-anhMurNAc tetrapeptide transport in via proton symport (periplasm), no gene assigned. MetaNetX MNXR95549.
- N-Acetyl-D-glucosamine(anhydrous)N-Acetylmuramyl-tetrapeptide + H2O => D-Alanine + N-Acetyl-D-glucosamine(anhydrous)N-Acetylmuramyl-tripeptide in the cytosol. N-Acetyl-D-glucosamine(anhydrous)N-Acetylmuramyl-tetrapeptide L,D-carboxypeptidase, encoded by NODE_12_length_92556_cov_102_192295_87. MetaNetX MNXR95547.
- N-Acetyl-D-glucosamine(anhydrous)N-Acetylmuramyl-tripeptide + H2O => L-alanine-D-glutamate-meso-2,6-diaminoheptanedioate + N-Acetyl-D-glucosamine(anhydrous)N-Acetylmuramic acid in the cytosol. N-Acetyl-D-glucosamine(anhydrous)N-Acetylmuramyl-tripeptide amidase, no gene assigned. MetaNetX MNXR95543.
- N-Acetyl-D-glucosamine(anhydrous)N-Acetylmuramic acid + H2O => N-Acetyl-D-glucosamine + 1,6-anhydrous-N-Acetylmuramate in the cytosol. N-Acetyl-D-glucosamine(anhydrous)N-Acetylmuramyl beta -1,4-N-acetylglucosaminidase, no gene assigned. MetaNetX MNXR95550.
- N-Acetyl-D-glucosamine + ATP => N-Acetyl-D-glucosamine 6-phosphate + ADP + H+ in the cytosol. N-acetylglucosamine kinase (EC 2.7.1.59), no gene assigned. Rhea 17417, 17418; KEGG R01201; MetaNetX MNXR95249.
- 1,6-anhydrous-N-Acetylmuramate + ATP + H2O => N-acetylmuramate 6-phosphate + ADP + H+ in the cytosol. 1,6-anhydrous-N-Acetylmuramate kinase, no gene assigned. MetaNetX MNXR95840.
- N-Acetyl-D-glucosamine(anhydrous)N-Acetylmuramyl-tetrapeptide + H2O => N-Acetyl-D-glucosamine + 1,6-anhydrous-N-Acetylmuramyl-tetrapeptide in the cytosol. N-Acetyl-D-glucosamine(anhydrous)N-Acetylmuramyl-tetrapeptide beta -1,4-N-acetylglucosaminidase, no gene assigned. MetaNetX MNXR95548.
- 1,6-anhydrous-N-Acetylmuramyl-tetrapeptide + H2O => D-Alanine + 1,6-anhydrous-N-Acetylmuramyl-tripeptide in the cytosol. Anhydrous-N-Acetylmuramyl-tetrapeptide L,D-carboxypeptidase, encoded by NODE_12_length_92556_cov_102_192295_87. MetaNetX MNXR95794.
- 1,6-anhydrous-N-Acetylmuramyl-tripeptide + H2O => L-alanine-D-glutamate-meso-2,6-diaminoheptanedioate + 1,6-anhydrous-N-Acetylmuramate in the cytosol. Anhydrous-N-Acetylmuramyl-tripeptide amidase, no gene assigned. MetaNetX MNXR95792.
- H2O + Two disacharide linked murein units, pentapeptide crosslinked tetrapeptide (A2pm->D-ala) (middle of chain) => Two linked disacharide pentapeptide and tetrapeptide murein units (uncrosslinked, middle of chain) in the periplasm. Murein D,D-endopeptidase (murein5px4p) (periplasm), encoded by NODE_13_length_87913_cov_97_447059_80 or NODE_1_length_223798_cov_105_673043_137 or NODE_5_length_142909_cov_105_959085_136. MetaNetX MNXR101436.
- H2O + Three disacharide linked murein units (tetrapeptide crosslinked tetrapeptide (A2pm->D-ala) & tetrapeptide corsslinked tetrapeptide (A2pm->D-ala)) (middle of chain) => Three disacharide linked murein units (tetrapeptide crosslinked tetrapeptide (A2pm->D-ala), one uncrosslinked tetrapaptide) (middle of chain) in the periplasm. Murein D,D-endopeptidase (murein4px4px4p) (periplasm), encoded by NODE_13_length_87913_cov_97_447059_80 or NODE_1_length_223798_cov_105_673043_137 or NODE_5_length_142909_cov_105_959085_136. MetaNetX MNXR143211.
- Three disacharide linked murein units (tetrapeptide crosslinked tetrapeptide (A2pm->D-ala), one uncrosslinked tetrapaptide) (middle of chain) => N-Acetyl-D-glucosamine(anhydrous)N-Acetylmuramyl-tetrapeptide + Two disacharide linked murein units, tetrapeptide corsslinked tetrapeptide (A2pm->D-ala) (middle of chain) in the periplasm. Murein lytic transglycosylase (murein4px4p4p) (periplasm), encoded by NODE_25_length_60630_cov_99_760701_37. MetaNetX MNXR143248.
- H2O + Two disacharide linked murein units, tetrapeptide corsslinked tetrapeptide (A2pm->D-ala) (middle of chain) => Two linked disacharide tetrapeptide murein units (uncrosslinked, middle of chain) in the periplasm. Murein D,D-endopeptidase (murein4px4p) (periplasm), encoded by NODE_13_length_87913_cov_97_447059_80 or NODE_1_length_223798_cov_105_673043_137 or NODE_5_length_142909_cov_105_959085_136. MetaNetX MNXR143210.
- Two linked disacharide tetrapeptide murein units (uncrosslinked, middle of chain) => 2 N-Acetyl-D-glucosamine(anhydrous)N-Acetylmuramyl-tetrapeptide in the periplasm. Murein lytic transglycosylase (murein4p4p) (periplasm), encoded by NODE_25_length_60630_cov_99_760701_37. MetaNetX MNXR143245.
- H2O + Two disacharide linked murein units, tripeptide crosslinked tripeptide (A2pm->A2pm) (middle of chain) => Two linked disacharide tripeptide murein units (uncrosslinked, middle of chain) in the periplasm. Murein L,D-endopeptidase (murein3px3p) (periplasm), encoded by NODE_1_length_223798_cov_105_673043_66 or NODE_3_length_177341_cov_106_216489_182. MetaNetX MNXR143242.
- Two linked disacharide tripeptide murein units (uncrosslinked, middle of chain) => 2 N-Acetyl-D-glucosamine(anhydrous)N-Acetylmuramyl-tripeptide in the periplasm. Murein lytic transglycosylase (murein3p3p) (periplasm), encoded by NODE_25_length_60630_cov_99_760701_37. MetaNetX MNXR143247.
- H2O + Two disacharide linked murein units, pentapeptide corsslinked tripeptide (A2pm->A2pm) (middle of chain) => Two linked disacharide pentapeptide and tripeptide murein units (uncrosslinked, middle of chain) in the periplasm. Murein L,D-endopeptidase (murein5px3p) (periplasm), encoded by NODE_1_length_223798_cov_105_673043_66 or NODE_3_length_177341_cov_106_216489_182. MetaNetX MNXR143243.